Phenylalanine metabolism in Microbacterium sp. Leaf347
Subsystem of Microbacterium_sp__Leaf347_SEED_model (roschlec/phdproject), a genome-scale metabolic model of Microbacterium sp. Leaf347. It holds 9 reactions and 11 genes.
The model file names no subsystems; reactions are grouped by the subsystem or pathway that their identifiers have in BiGG, VMH, KEGG or MetaCyc, so a group may be only a fragment of its pathway.

1. 2E 3 cis 5 6 dihydroxycyclohexa 1 3 dien 1 ylprop 2 enoate NAD plus oxidoreductase, EC 1.3.1.87
   NAD + cis-3-(3-Carboxyethenyl)-3,5-cyclohexadiene-1,2-diol <-> NADH + H+ + 2,3-dihydroxicinnamic acid  (cytosol_0)
   Genes: fig|1736347.4.peg.2349

2. 3-phenylpropanoate,NADH:oxygen oxidoreductase (2,3-hydroxylating), EC 1.14.12.19
   NADH + O2 + H+ + Phenylpropanoate -> NAD + cis-3-(3-carboxyethyl)-3,5-cyclohexadiene-1,2-diol  (cytosol_0)
   Genes: unknown gene and fig|1736347.4.peg.2353

3. 3 cis 5 6 dihydroxycyclohexa 1 3 dien 1 ylpropanoate NAD plus oxidoreductase, EC 1.3.1.87
   NAD + cis-3-(3-carboxyethyl)-3,5-cyclohexadiene-1,2-diol <-> NADH + H+ + 2,3-Dihydroxyphenylpropanoate  (cytosol_0)
   Genes: fig|1736347.4.peg.2349

4. L phenylalanine carboxy lyase phenylethylamine forming, EC 4.1.1.28, 4.1.1.53
   L-Phenylalanine + H+ -> CO2 + Phenethylamine  (cytosol_0)
   Genes: fig|1736347.4.peg.1233

5. (S)-3-hydroxyacyl-CoA:NAD+ oxidoreductase, EC 1.1.1.157, 1.1.1.35
   NAD + 4 H+ + (3S)-3-Hydroxyadipyl-CoA <-> NADH + 3-Oxoadipyl-CoA  (cytosol_0)
   Genes: ((fig|1736347.4.peg.161 or fig|1736347.4.peg.2360 or fig|1736347.4.peg.2240) and unknown gene) or (fig|1736347.4.peg.2240 or fig|1736347.4.peg.2360 or fig|1736347.4.peg.161)

6. 4 hydroxy 2 oxopentanoate pyruvate lyase acetaldehyde forming, EC 4.1.3.39
   Pyruvate + Acetaldehyde <-> 4-Hydroxy-2-oxovalerate  (cytosol_0)
   Genes: fig|1736347.4.peg.2346 or fig|1736347.4.peg.2346

7. 2-oxopent-4-enoate hydratase, EC 4.2.1.80
   H2O + Oxopent-4-enoate -> 4-Hydroxy-2-oxovalerate  (cytosol_0)
   Genes: fig|1736347.4.peg.2355

8. L-Phenylalanine:2-oxoglutarate aminotransferase, EC 2.6.1.1, 2.6.1.5, 2.6.1.57
   2-Oxoglutarate + L-Phenylalanine <-> L-Glutamate + Phenylpyruvate  (cytosol_0)
   Genes: fig|1736347.4.peg.1850 and fig|1736347.4.peg.672

9. Phenylpyruvate:oxygen oxidoreductase (hydroxylating,decarboxylating), EC 1.13.11.27
   O2 + Phenylpyruvate -> CO2 + 2-Hydroxyphenylacetate  (cytosol_0)
   Genes: fig|1736347.4.peg.109 or fig|1736347.4.peg.109

Genes: fig|1736347.4.peg.2349, fig|1736347.4.peg.109, fig|1736347.4.peg.2353, fig|1736347.4.peg.1233, fig|1736347.4.peg.161, fig|1736347.4.peg.2360, fig|1736347.4.peg.2240, fig|1736347.4.peg.2346, fig|1736347.4.peg.2355, fig|1736347.4.peg.1850, fig|1736347.4.peg.672